1674828.0 (lanl/friendlyNets): Lipopolysaccharide biosynthesis
Organism: Bacteroidales bacterium Bact_14
20 reactions and 13 genes.
The model file names no subsystems; reactions are grouped by the subsystem or pathway that their identifiers have in BiGG, VMH, KEGG or MetaCyc, so a group may be only a fragment of its pathway.

1. phosphoenolpyruvate:D-arabinose-5-phosphate C-(1-carboxyvinyl)transferase (phosphate-hydrolysing, 2-carboxy-2-oxoethyl-forming) (rxn02331_c0), EC 2.5.1.55, 4.1.2.16
   H2O + Phosphoenolpyruvate + D-Arabinose5-phosphate → 3-Deoxy-D-manno-octulosonate8-phosphate + Phosphate  (cytosol)
   Genes: MDA3821803.1

2. 3-Deoxy-D-manno-octulosonate-8-phosphate 8-phosphohydrolase (rxn02404_c0), EC 3.1.3.45
   H2O + 3-Deoxy-D-manno-octulosonate8-phosphate → Phosphate + KDO  (cytosol)

3. CTP:3-deoxy-D-manno-octulosonate cytidylyltransferase (rxn02405_c0), EC 2.7.7.38
   KDO + CTP → CMP-KDO + PPi + H+  (cytosol)
   Genes: MDA3823453.1

4. CMP-3-deoxy-D-manno-oct-2-ulosonate:(KDO)-lipid IVA 3-deoxy-D-manno-oct-2-ulosonate transferase (rxn03439_c0), EC 2.4.99.13
   KDO-lipid IV(A) + CMP-KDO → CMP + H+ + kdo2-lipid iva  (cytosol)

5. Endotoxin Synthesis (lauroyl transferase) (rxn06865_c0), EC 2.3.1.-, 2.3.1.241
   kdo2-lipid iva + Dodecanoyl-ACP → Lauroyl-KDO2-lipid IV(A) + ACP  (cytosol)

6. Endotoxin Synthesis (myristoyl transferase) (rxn06848_c0), EC 2.3.1.-
   Lauroyl-KDO2-lipid IV(A) + Myristoyl-ACP → kdo2-lipid a + ACP  (cytosol)

7. CMP-3-deoxy-D-manno-oct-2-ulosonate:lipid IVA 3-deoxy-D-manno-oct-2-ulosonate transferase (rxn03182_c0), EC 2.4.99.12
   CMP-KDO + Lipid IV(A) → CMP + H+ + KDO-lipid IV(A)  (cytosol)

8. D-glycero-beta-D-manno-heptose-7-phosphate aldose-ketose-isomerase (rxn03917_c0), EC 5.3.1.28
   Sedoheptulose7-phosphate ⇌ D-Glycero-D-manno-heptose7-phosphate  (cytosol)
   Genes: MDA3821616.1

9. ATP:D-glycero-beta-D-manno-heptose 7-phosphate 1-phosphotransferase (rxn03918_c0), EC 2.7.1.167
   D-Glycero-D-manno-heptose7-phosphate + ATP → D-Glycero-D-manno-heptose1-7-bisphosphate + ADP + H+  (cytosol)
   Genes: MDA3823688.1 or MDA3823688.1

10. D-glycero-beta-D-manno-heptose 1,7-bisphosphate 7-phosphohydrolase (rxn03919_c0), EC 3.1.3.82
   H2O + D-Glycero-D-manno-heptose1-7-bisphosphate → D-Glycero-D-manno-heptose1-phosphate + Phosphate  (cytosol)
   Genes: MDA3823412.1

11. ATP:D-glycero-beta-D-manno-heptose 1-phosphate adenylyltransferase (rxn03916_c0), EC 2.7.7.70
   ATP + D-Glycero-D-manno-heptose1-phosphate → ADP-D-glycero-D-manno-heptose + PPi  (cytosol)
   Genes: MDA3823688.1 or MDA3823688.1

12. ADP-D-glycero-D-manno-heptose 6-epimerase (rxn03511_c0), EC 5.1.3.20
   ADP-D-glycero-D-manno-heptose ⇌ ADP-L-glycero-D-manno-heptose  (cytosol)
   Genes: MDA3822947.1

13. (R)-3-Hydroxytetradecanoly-[acyl-carrier-protein]:UDP-N-acetyl-glucosamine 3-O-(3-hydroxytetradecanoyl)transferase (rxn06729_c0), EC 2.3.1.129
   UDP-N-acetylglucosamine + H+ + HMA → UDP-3-O-(beta-hydroxymyristoyl)-N-acetylglucosamine + ACP  (cytosol)
   Genes: MDA3821338.1

14. UDP-3-O-[(3R)-3-hydroxymyristoyl]-N-acetylglucosamine amidohydrolase (rxn03146_c0), EC 3.5.1.108
   UDP-3-O-(beta-hydroxymyristoyl)-N-acetylglucosamine + H2O ⇌ Acetate + UDP-3-O-(beta-hydroxymyristoyl)-D-glucosamine  (cytosol)
   Genes: MDA3822730.1

15. (3R)-3-hydroxymyristoyl-[acyl-carrier protein]:UDP-3-O-[(3R)-3-hydroxymyristoyl]-alpha-D-glucosamine N-acetyltransferase (rxn06723_c0), EC 2.3.1.191
   UDP-3-O-(beta-hydroxymyristoyl)-D-glucosamine + HMA → UDP-2,3-bis(3-hydroxytetradecanoyl)glucosamine + ACP  (cytosol)
   Genes: MDA3821340.1 or MDA3822731.1

16. UDP-2,3-bis(3-hydroxytetradecanoyl)glucosamine:2,3-bis-(3-hydroxytetradecanoyl)-alpha-D-glucosaminyl-1-phosphate 2,3-bis(3-hydroxytetradecanoyl)-glucosaminyltransferase (rxn03159_c0), EC 2.4.1.182
   UDP-2,3-bis(3-hydroxytetradecanoyl)glucosamine + Lipid X ⇌ UDP + Lipid A disaccharide  (cytosol)
   Genes: MDA3822572.1

17. ATP:2,3,2',3'-tetrakis(3-hydroxytetradecanoyl)-D-glucosaminyl-beta-D-1,6-glucosaminyl-alpha-phosphate 4-O'-phosphotransferase (rxn03181_c0), EC 2.7.1.130
   Lipid A disaccharide + ATP → Lipid IV(A) + ADP + H+  (cytosol)
   Genes: MDA3823820.1

18. UDP-2,3-bis[(3R)-3-hydroxymyristoyl]-alpha-D-glucosamine 2,3-bis[(3R)-3-hydroxymyristoyl]-beta-D-glucosaminyl 1-phosphate phosphohydrolase (rxn03130_c0), EC 3.6.1.54
   H2O + UDP-2,3-bis(3-hydroxytetradecanoyl)glucosamine → 2 H+ + UMP + Lipid X  (cytosol)

19. D-glycero-alpha-D-manno-heptose 7-phosphate aldose-ketose-isomerase (rxn16611_c0), EC 5.3.1.28
   Sedoheptulose7-phosphate ⇌ (5R)-5-[(1R)-1-hydroxy-2-(phosphonatooxy)ethyl]-alpha-D-lyxopyranose  (cytosol)
   Genes: MDA3821616.1

20. ATP:D-glycero-alpha-D-manno-heptose 7-phosphate 1-phosphotransferase (rxn16612_c0), EC 2.7.1.168
   ATP + (5R)-5-[(1R)-1-hydroxy-2-(phosphonatooxy)ethyl]-alpha-D-lyxopyranose → (5R)-5-[(1R)-1-hydroxy-2-(phosphonatooxy)ethyl]-1-O-phosphonato-alpha-D-lyxopyranose + ADP + H+  (cytosol)
   Genes: MDA3822693.1

Genes: MDA3823820.1, MDA3821803.1, MDA3823688.1, MDA3823412.1, MDA3822572.1, MDA3821340.1, MDA3822731.1, MDA3821616.1, MDA3822730.1, MDA3823453.1, MDA3821338.1, MDA3822947.1, MDA3822693.1